EMBL GEMs Staphylococcus simulans FDAARGOS 124: Anaplerotic Reactions
Organism: Staphylococcus simulans FDAARGOS 124
4 reactions and 4 genes.
The model file names no subsystems; reactions are grouped by the subsystem or pathway that their identifiers have in BiGG, VMH, KEGG or MetaCyc, so a group may be only a fragment of its pathway.

reaction | equation | compartment | EC | gene rule | PMID
ME1: Malic enzyme (NAD) | L-Malate + NAD+ -> CO2 + NADH + Pyruvate | cytosol | 1.1.1.39 | ystJ | -
PPA: Inorganic diphosphatase | H2O + Diphosphate -> H+ + 2 Phosphate | cytosol | 3.6.1.1 | MUA87_RS04695 or ppx | -
PPA2: Inorganic triphosphatase | H2O + Inorganic triphosphate -> H+ + Phosphate + Diphosphate | cytosol | 3.6.1.25 | ppx | -
PPCK: Phosphoenolpyruvate carboxykinase | ATP + Oxaloacetate -> ADP + CO2 + Phosphoenolpyruvate | cytosol | 4.1.1.49 | WP_002481257.1 | -